Thiamine metabolism in Escherichia coli KTE157
Subsystem of AGORA2 Escherichia coli KTE157, a genome-scale metabolic model of Escherichia coli KTE157, version 2.01. It holds 15 reactions and 23 genes.

- 5-amino-1-(5-phospho-D-ribosyl)imidazole + H2O -> 4-Amino-5-hydroxymethyl-2-methylpyrimidine + glycolaldehyde + 0.5 O2 + phosphate in the cytosol. 4-amino-5-hydroxymethyl-2-methylpyrimidine synthetase, encoded by WKC_RS03810.
- 4-Amino-5-hydroxymethyl-2-methylpyrimidine + ATP -> 4-Amino-2-methyl-5-phosphomethylpyrimidine + ADP + H+ in the cytosol. hydroxymethylpyrimidine kinase (ATP) (EC 2.7.1.49), encoded by WKC_RS13620.
- 4-Amino-2-methyl-5-phosphomethylpyrimidine + ATP -> 2-Methyl-4-amino-5-hydroxymethylpyrimidine diphosphate + ADP in the cytosol. phosphomethylpyrimidine kinase (EC 2.7.4.7), encoded by 1169394.3.2178_18.peg.
- 2-Methyl-4-amino-5-hydroxymethylpyrimidine diphosphate + 4-Methyl-5-(2-phosphoethyl)-thiazole + H+ -> Diphosphate + Thiamin monophosphate in the cytosol. thiamine-phosphate diphosphorylase (EC 2.5.1.3), encoded by WKC_RS03815.
- H2O + Thiamin monophosphate -> phosphate + Thiamin in the cytosol. Thiamin Phosphatase (EC 3.1.3.1, 3.1.3.100, 3.1.3.2), encoded by WP_001538879.1.
- ATP + Thiamin -> ADP + H+ + Thiamin monophosphate in the cytosol. thiamine kinase (EC 2.7.1.89), encoded by WP_001116602.1 or WKC_RS18555.
- ATP + Thiamin monophosphate -> ADP + Thiamine diphosphate in the cytosol. thiamine-phosphate kinase (EC 2.7.4.16), encoded by WKC_RS21950 or WP_000752121.1.
- 2-Methyl-4-amino-5-hydroxymethylpyrimidine diphosphate + 4-Methyl-5-[2-(phosphonooxy)ethyl]-1,3-thiazole-2-carboxylate + 2 H+ <-> CO2 + Diphosphate + Thiamin monophosphate in the cytosol. Thiamine-phosphate diphosphorylase, encoded by 1169394.3.4221_5.peg.
- H2O + Thiamin -> 4-Amino-5-hydroxymethyl-2-methylpyrimidine + 4-Methyl-5-(2-hydroxyethyl)-thiazole + H+ in the cytosol. thiaminase (EC 3.5.99.2), encoded by WP_000766877.1 or WKC_RS20605 or WP_001538456.1.
- 4-Methyl-5-(2-hydroxyethyl)-thiazole + ATP -> 4-Methyl-5-(2-phosphoethyl)-thiazole + ADP + H+ in the cytosol. hydroxyethylthiazole kinase (EC 2.7.1.50), encoded by WP_001538958.1 or WKC_RS13615.
- 5-amino-1-(5-phospho-D-ribosyl)imidazole + H2O + NAD+ -> 4-Amino-2-methyl-5-phosphomethylpyrimidine + 2 Formate + 3 H+ + NADH in the cytosol. 4-amino-2-methyl-5-phosphomethylpyrimidine synthetase, no gene assigned.
- 5-amino-1-(5-phospho-D-ribosyl)imidazole + S-Adenosyl-L-methionine -> 4-Amino-2-methyl-5-phosphomethylpyrimidine + carbon monoxide + 5-Deoxyadenosine + Formate + 2 H+ + L-methionine in the cytosol. 4-amino-2-methyl-5-phosphomethylpyrimidine synthetase, encoded by 1169394.3.4222_16.peg.
- Adenylyl-[ThiS protein] + S-sulfanylcysteine-[IscS protein] + NADPH <-> AMP + HS-[IscS protein] + NADP+ + Thiocarboxy-[ThiS protein] in the cytosol. tRNA uracil 4-sulfurtransferase, encoded by 1169394.3.415_15.peg.
- 1-deoxy-D-xylulose 5-phosphate + Iminoglycine + Thiocarboxy-[ThiS protein] <-> 2-[(2R,5Z)-2-Carboxy-4-methylthiazol-5(2H)-ylidene]ethyl phosphate + 2 H2O + H+ + [ThiS protein] in the cytosol. Thiazole synthase, encoded by 1169394.3.4218.peg.
- ATP + L-cysteine + 1-deoxy-D-xylulose 5-phosphate + L-tyrosine -> 4-Hydroxy-benzyl alcohol + 4-Methyl-5-(2-phosphoethyl)-thiazole + L-alanine + AMP + CO2 + H2O + H+ + Diphosphate in the cytosol. thiazole phosphate synthesis, encoded by WKC_RS03830 and WKC_RS03820 and unknown gene and WP_001538803.1 and (WP_001166248.1 or WKC_RS03825) and unknown gene.